# Phenylalanine metabolism - Providencia stuartii 2017-45-35
KEGG pathway ptha00360
Organism: Providencia stuartii 2017-45-35 (Prokaryotes > Bacteria > Enterobacteria > Providencia)
The steps and any description are KEGG's general ones. This genome's genes are matched to them by orthology.
Class: Metabolism > Amino acid metabolism

Phenylacetate degradation, phenylaxetate => acetyl-CoA/succinyl-CoA (module M00878, complete in this genome):
(1) Phenylacetic acid => Phenylacetyl-CoA. ATP + Phenylacetic acid + CoA <=> AMP + Diphosphate + Phenylacetyl-CoA (R02539, EC 6.2.1.30). Catalysed by phenylacetate-CoA ligase: paaF (OI982_13715).
(2) Phenylacetyl-CoA => 2-(1,2-Epoxy-1,2-dihydrophenyl)acetyl-CoA. Phenylacetyl-CoA + Oxygen + NADPH + H+ <=> 2-(1,2-Epoxy-1,2-dihydrophenyl)acetyl-CoA + H2O + NADP+ (R09838, EC 1.14.13.149). Catalysed by ring-1,2-phenylacetyl-CoA epoxidase subunit PaaA: paaA (OI982_13765); ring-1,2-phenylacetyl-CoA epoxidase subunit PaaB: paaB (OI982_13760); ring-1,2-phenylacetyl-CoA epoxidase subunit PaaC: paaC (OI982_13755); ring-1,2-phenylacetyl-CoA epoxidase subunit PaaD: paaJ (OI982_13750); ring-1,2-phenylacetyl-CoA epoxidase subunit PaaE: paaK (OI982_13745).
(3) 2-(1,2-Epoxy-1,2-dihydrophenyl)acetyl-CoA <=> 2-Oxepin-2(3H)-ylideneacetyl-CoA (R09837, EC 5.3.3.18). Catalysed by 2-(1,2-epoxy-1,2-dihydrophenyl)acetyl-CoA isomerase: paaG (OI982_13735).
(4) 2-Oxepin-2(3H)-ylideneacetyl-CoA => 3-Oxo-5,6-dehydrosuberyl-CoA semialdehyde. 2-Oxepin-2(3H)-ylideneacetyl-CoA + H2O <=> 3-Oxo-5,6-dehydrosuberyl-CoA semialdehyde (R09836, EC 3.3.2.12). Catalysed by oxepin-CoA hydrolase / 3-oxo-5,6-dehydrosuberyl-CoA semialdehyde dehydrogenase: paaZ (OI982_13770).
(5) 3-Oxo-5,6-dehydrosuberyl-CoA semialdehyde => 3-Oxo-5,6-dehydrosuberyl-CoA. 3-Oxo-5,6-dehydrosuberyl-CoA semialdehyde + NADP+ + H2O <=> 3-Oxo-5,6-dehydrosuberyl-CoA + NADPH + H+ (R09820, EC 1.2.1.91). Catalysed by oxepin-CoA hydrolase / 3-oxo-5,6-dehydrosuberyl-CoA semialdehyde dehydrogenase: paaZ.
(6) 3-Oxo-5,6-dehydrosuberyl-CoA => 5-Carboxy-2-pentenoyl-CoA. 3-Oxo-5,6-dehydrosuberyl-CoA + CoA <=> 5-Carboxy-2-pentenoyl-CoA + Acetyl-CoA (R09839, EC 2.3.1.223). Catalysed by 3-oxo-5,6-didehydrosuberyl-CoA/3-oxoadipyl-CoA thiolase: pcaF (OI982_13720); 2-(1,2-epoxy-1,2-dihydrophenyl)acetyl-CoA isomerase: paaG.
(7) 5-Carboxy-2-pentenoyl-CoA => (3S)-3-Hydroxyadipyl-CoA. 5-Carboxy-2-pentenoyl-CoA + H2O <=> (3S)-3-Hydroxyadipyl-CoA (R06942, EC 4.2.1.17). Catalysed by enoyl-CoA hydratase: OI982_13740.
(8) (3S)-3-Hydroxyadipyl-CoA => 3-Oxoadipyl-CoA. (3S)-3-Hydroxyadipyl-CoA + NAD+ <=> 3-Oxoadipyl-CoA + NADH + H+ (R06941, EC 1.1.1.157). Catalysed by 3-hydroxybutyryl-CoA dehydrogenase: OI982_13730.
(9) 3-Oxoadipyl-CoA => Succinyl-CoA. Succinyl-CoA + Acetyl-CoA <=> CoA + 3-Oxoadipyl-CoA (R00829, EC 2.3.1.174). Catalysed by 3-oxo-5,6-didehydrosuberyl-CoA/3-oxoadipyl-CoA thiolase: pcaF.

Further reactions:
trans-Cinnamate => cis-3-(3-Carboxyethenyl)-3,5-cyclohexadiene-1,2-diol. trans-Cinnamate + Oxygen + NADH + H+ <=> cis-3-(3-Carboxyethenyl)-3,5-cyclohexadiene-1,2-diol + NAD+ (R06783, EC 1.14.12.19). Catalysed by 3-phenylpropionate/trans-cinnamate dioxygenase ferredoxin reductase component: OI982_04310.
Phenylpropanoate => cis-3-(Carboxy-ethyl)-3,5-cyclo-hexadiene-1,2-diol. Phenylpropanoate + Oxygen + NADH + H+ <=> cis-3-(Carboxy-ethyl)-3,5-cyclo-hexadiene-1,2-diol + NAD+ (R06782, EC 1.14.12.19). Catalysed by 3-phenylpropionate/trans-cinnamate dioxygenase ferredoxin reductase component: OI982_04310.
Phenylacetyl-CoA => Phenylacetic acid. Phenylacetyl-CoA + H2O <=> Phenylacetic acid + CoA (R09840, EC 3.1.2.-). Catalysed by acyl-CoA thioesterase: paaI (OI982_13725).
Phenylpyruvate <=> L-Phenylalanine. L-Phenylalanine + 2-Oxoglutarate <=> Phenylpyruvate + L-Glutamate (R00694, EC 2.6.1.1, 2.6.1.57, 2.6.1.9). Catalysed by aspartate aminotransferase: OI982_06045; histidinol-phosphate aminotransferase: OI982_00885, hisC (OI982_06475); aromatic-amino-acid transaminase: OI982_15195.
D-Phenylalanine => Phenylpyruvate. D-Phenylalanine + H2O + Quinone <=> Phenylpyruvate + Ammonia + Hydroquinone (R01374, EC 1.4.5.1). Catalysed by D-amino-acid dehydrogenase: OI982_18310, OI982_01530.
Phenylacetaldehyde <=> Phenylacetic acid. Phenylacetaldehyde + NAD+ + H2O <=> Phenylacetic acid + NADH + H+ (R02536, EC 1.2.1.39). Catalysed by phenylacetaldehyde dehydrogenase: OI982_15545.
D-Phenylalanine <=> Phenylpyruvate. D-Phenylalanine + 2-Oxoglutarate <=> Phenylpyruvate + D-Glutamate (R01582, EC 2.6.1.21). Catalysed by D-alanine transaminase: OI982_00055.
2-Phenylacetamide => Phenylacetic acid. 2-Phenylacetamide + H2O <=> Phenylacetic acid + Ammonia (R02540, EC 3.5.1.4). Catalysed by amidase: OI982_05635.
L-Phenylalanine => N-Acetyl-L-phenylalanine. Acetyl-CoA + L-Phenylalanine <=> CoA + N-Acetyl-L-phenylalanine (R00693, EC 2.3.1.53). Catalysed by L-phenylalanine/L-methionine N-acetyltransferase: OI982_16115.

Modules complete in this genome:
Phenylacetate degradation, phenylaxetate => acetyl-CoA/succinyl-CoA (M00878)
